One subsystem of SRR9205813.asm1 (Gibbons-Lab/2021_microbiome_course_data), a genome-scale metabolic model of an organism or community that the file does not name: 44 reactions and 32 genes.
The model file names no subsystems; reactions are grouped by the subsystem or pathway that their identifiers have in BiGG, VMH, KEGG or MetaCyc, so a group may be only a fragment of its pathway.

reaction | equation | compartment | EC | gene rule | PMID
3-hydroxyacyl-[acyl-carrier-protein] dehydratase (n-C8:0) | (R)-3-Hydroxyoctanoyl-[acyl-carrier protein] → H2O + Trans-Oct-2-enoyl-[acyl-carrier protein] | cytosol | 2.3.1.-, 2.3.1.85, 2.3.1.86, 4.2.1.58, 4.2.1.59, 4.2.1.61 | k141_21_300 | -
Enoyl-[acyl-carrier-protein] reductase (NADH) (n-C8:0) | H+ + NADH + Trans-Oct-2-enoyl-[acyl-carrier protein] → NAD+ + Octanoyl-ACP (n-C8:0ACP) | cytosol | 2.3.1.- | k141_0_48 | -
Fatty-acyl-ACP hydrolase | H2O + Octanoyl-ACP (n-C8:0ACP) → Acyl carrier protein + H+ + Octanoate (n-C8:0) | cytosol | 3.1.2.21 | - | -
Acyl-[acyl-carrier-protein] synthetase  (n-C14:1) | Acyl carrier protein + ATP + Tetradecenoate (n-C14:1) → AMP + Diphosphate + Cis-tetradec-7-enoyl-[acyl-carrier protein] (n-C14:1) | cytosol | 6.2.1.20 | k141_45_28 or k141_73_455 | -
Acyl-[acyl-carrier-protein] synthetase  (n-C16:1) | Acyl carrier protein + ATP + Hexadecenoate (n-C16:1) → AMP + Cis-hexadec-9-enoyl-[acyl-carrier protein] (n-C16:1) + Diphosphate | cytosol | - | k141_45_28 or k141_73_455 | -
Acyl-[acyl-carrier-protein] synthetase  (n-C12:0) | Acyl carrier protein + ATP + Dodecanoate (n-C12:0) → AMP + Dodecanoyl-ACP (n-C12:0ACP) + Diphosphate | cytosol | 6.2.1. | k141_45_28 or k141_73_455 | -
Acyl-[acyl-carrier-protein] synthetase  (n-C8:0) | Acyl carrier protein + ATP + Octanoate (n-C8:0) → AMP + Octanoyl-ACP (n-C8:0ACP) + Diphosphate | cytosol | 6.2.1. | k141_45_28 or k141_73_455 | -
D-alanine-D-alanine ligase (reversible) | 2 D-Alanine + ATP ⇌ ADP + D-Alanyl-D-alanine + H+ + Phosphate | cytosol | 6.3.2.4 | k141_38_74 | -
UDP-N-acetylmuramoyl-L-alanyl-D-glutamyl-meso-2,6-diaminopimeloyl-D-alanyl-D-alanine synthetase | D-Alanyl-D-alanine + ATP + UDP-N-acetylmuramoyl-L-alanyl-D-gamma-glutamyl-meso-2,6-diaminopimelate → ADP + H+ + Phosphate + UDP-N-acetylmuramoyl-L-alanyl-D-glutamyl-meso-2,6-diaminopimeloyl-D-alanyl-D-alanine | cytosol | 6.3.2.10 | k141_38_113 | -
Phospho-N-acetylmuramoyl-pentapeptide-transferase (meso-2,6-diaminopimelate) | Undecaprenyl phosphate + UDP-N-acetylmuramoyl-L-alanyl-D-glutamyl-meso-2,6-diaminopimeloyl-D-alanyl-D-alanine → Undecaprenyl-diphospho-N-acetylmuramoyl-L-alanyl-D-glutamyl-meso-2,6-diaminopimeloyl-D-alanyl-D-alanine + UMP | cytosol | 2.7.8.13 | k141_38_237 | -
UDP-N-acetylglucosamine-N-acetylmuramyl-(pentapeptide)pyrophosphoryl-undecaprenol N-acetylglucosamine transferase | UDP-N-acetyl-D-glucosamine + Undecaprenyl-diphospho-N-acetylmuramoyl-L-alanyl-D-glutamyl-meso-2,6-diaminopimeloyl-D-alanyl-D-alanine → H+ + Undecaprenyl-diphospho-N-acetylmuramoyl-(N-acetylglucosamine)-L-ala-D-glu-meso-2,6-diaminopimeloyl-D-ala-D-ala + UDP | cytosol | 2.4.1.227 | k141_38_240 | -
Fatty-acid-CoA ligase (decanoate transport via vectoral Co-A coupling) | ATP [cytosol] + CoA [cytosol] + Decanoate (n-C10:0) [periplasm] + H+ [periplasm] → AMP [cytosol] + Decanoyl-CoA (n-C10:0CoA) [cytosol] + H+ [cytosol] + Diphosphate [cytosol] | several | - | k141_38_50 or k141_62_370 or k141_68_83 or k141_73_455 or k141_77_51 | -
Fatty-acid-CoA ligase (dodecanoate transport via vectoral Co-A coupling) | ATP [cytosol] + CoA [cytosol] + Dodecanoate (n-C12:0) [periplasm] + H+ [periplasm] → AMP [cytosol] + Dodecanoyl-CoA (n-C12:0CoA) [cytosol] + H+ [cytosol] + Diphosphate [cytosol] | several | - | k141_38_50 or k141_62_370 or k141_68_83 or k141_73_455 or k141_77_51 | -
Fatty-acid-CoA thioesterase (dodecanoate) | Dodecanoyl-CoA (n-C12:0CoA) + H2O → CoA + Dodecanoate (n-C12:0) + H+ | cytosol | 3.1.2.2 | - | -
Fatty-acid-CoA ligase (tetradecanoate transport via vectoral Co-A coupling) | ATP [cytosol] + CoA [cytosol] + H+ [periplasm] + Tetradecanoate (n-C14:0) [periplasm] → AMP [cytosol] + H+ [cytosol] + Diphosphate [cytosol] + Tetradecanoyl-CoA (n-C14:0CoA) [cytosol] | several | - | k141_38_50 or k141_62_370 or k141_68_83 or k141_73_455 or k141_77_51 | -
Fatty-acid-CoA thioesterase (tetradecanoate) | H2O + Tetradecanoyl-CoA (n-C14:0CoA) → CoA + H+ + Tetradecanoate (n-C14:0) | cytosol | 3.1.2.2 | - | -
Fatty-acid-CoA ligase (tetradecenoate transport via vectoral Co-A coupling) | ATP [cytosol] + CoA [cytosol] + H+ [periplasm] + Tetradecenoate (n-C14:1) [periplasm] → AMP [cytosol] + H+ [cytosol] + Diphosphate [cytosol] + Tetradecenoyl-CoA (n-C14:1CoA) [cytosol] | several | - | k141_38_50 or k141_62_370 or k141_68_83 or k141_73_455 or k141_77_51 | -
Fatty-acid-CoA thioesterase (tetradecenoate) | H2O + Tetradecenoyl-CoA (n-C14:1CoA) → CoA + H+ + Tetradecenoate (n-C14:1) | cytosol | - | - | -
Fatty-acid-CoA ligase (hexadecanoate transport via vectoral Co-A coupling) | ATP [cytosol] + CoA [cytosol] + H+ [periplasm] + Hexadecanoate (n-C16:0) [periplasm] → AMP [cytosol] + H+ [cytosol] + Palmitoyl-CoA (n-C16:0CoA) [cytosol] + Diphosphate [cytosol] | several | - | k141_38_50 or k141_62_370 or k141_68_83 or k141_73_455 or k141_77_51 | -
Fatty-acid-CoA thioesterase (hexadecanoate) | H2O + Palmitoyl-CoA (n-C16:0CoA) → CoA + H+ + Hexadecanoate (n-C16:0) | cytosol | 3.1.2.2, 3.1.2.22 | - | -
Fatty-acid-CoA ligase (hexadecenoate transport via vectoral Co-A coupling) | ATP [cytosol] + CoA [cytosol] + H+ [periplasm] + Hexadecenoate (n-C16:1) [periplasm] → AMP [cytosol] + H+ [cytosol] + Hexadecenoyl-CoA (n-C16:1CoA) [cytosol] + Diphosphate [cytosol] | several | - | k141_38_50 or k141_62_370 or k141_68_83 or k141_73_455 or k141_77_51 | -
Fatty-acid-CoA thioesterase (hexadecenoate) | H2O + Hexadecenoyl-CoA (n-C16:1CoA) → CoA + H+ + Hexadecenoate (n-C16:1) | cytosol | - | - | -
Fatty-acid-CoA ligase (octadecanoate transport via vectoral Co-A coupling) | ATP [cytosol] + CoA [cytosol] + H+ [periplasm] + Octadecanoate (n-C18:0) [periplasm] → AMP [cytosol] + H+ [cytosol] + Diphosphate [cytosol] + Stearoyl-CoA (n-C18:0CoA) [cytosol] | several | - | k141_38_50 or k141_62_370 or k141_68_83 or k141_73_455 or k141_77_51 | -
Fatty-acid-CoA thioesterase (octadecanoate) | H2O + Stearoyl-CoA (n-C18:0CoA) → CoA + H+ + Octadecanoate (n-C18:0) | cytosol | 3.1.2.2 | - | -
Fatty-acid-CoA ligase (octadecenoate transport via vectoral Co-A coupling) | ATP [cytosol] + CoA [cytosol] + H+ [periplasm] + Octadecenoate (n-C18:1) [periplasm] → AMP [cytosol] + H+ [cytosol] + Octadecenoyl-CoA (n-C18:1CoA) [cytosol] + Diphosphate [cytosol] | several | - | k141_38_50 or k141_62_370 or k141_68_83 or k141_73_455 or k141_77_51 | -
Fatty-acid-CoA thioesterase (octadecenoate) | H2O + Octadecenoyl-CoA (n-C18:1CoA) → CoA + H+ + Octadecenoate (n-C18:1) | cytosol | - | - | -
Fatty-acid-CoA ligase (hexanoate transport via vectoral Co-A coupling) | ATP [cytosol] + CoA [cytosol] + H+ [periplasm] + Hexanoate (n-C6:0) [periplasm] → AMP [cytosol] + H+ [cytosol] + Hexanoyl-CoA (n-C6:0CoA) [cytosol] + Diphosphate [cytosol] | several | - | k141_38_50 or k141_62_370 or k141_68_83 or k141_73_455 or k141_77_51 | -
Fatty-acid-CoA thioesterase (hexanoate) | H2O + Hexanoyl-CoA (n-C6:0CoA) → CoA + H+ + Hexanoate (n-C6:0) | cytosol | - | - | -
Fatty-acid-CoA ligase (octanoate transport via vectoral Co-A coupling) | ATP [cytosol] + CoA [cytosol] + H+ [periplasm] + Octanoate (n-C8:0) [periplasm] → AMP [cytosol] + H+ [cytosol] + Octanoyl-CoA (n-C8:0CoA) [cytosol] + Diphosphate [cytosol] | several | - | k141_38_50 or k141_62_370 or k141_68_83 or k141_73_455 or k141_77_51 | -
Glucosamine-1-phosphate N-acetyltransferase | Acetyl-CoA + D-Glucosamine 1-phosphate → N-Acetyl-D-glucosamine 1-phosphate + CoA + H+ | cytosol | 2.3.1.157, 2.3.1.4 | k141_0_84 or k141_82_132 or k141_82_44 | -
UDP-N-acetylglucosamine diphosphorylase | N-Acetyl-D-glucosamine 1-phosphate + H+ + UTP → Diphosphate + UDP-N-acetyl-D-glucosamine | cytosol | 2.7.7.23 | k141_0_84 or k141_82_132 or k141_82_44 | -
UDP-N-acetylglucosamine 1-carboxyvinyltransferase | Phosphoenolpyruvate + UDP-N-acetyl-D-glucosamine → Phosphate + UDP-N-acetyl-3-O-(1-carboxyvinyl)-D-glucosamine | cytosol | 2.5.1.7 | k141_62_239 | -
UDP-N-acetylenolpyruvoylglucosamine reductase | H+ + NADPH + UDP-N-acetyl-3-O-(1-carboxyvinyl)-D-glucosamine → NADP+ + UDP-N-acetylmuramate | cytosol | 1.3.1.98 | k141_68_107 | -
UDP-N-acetylmuramoyl-L-alanine synthetase | L-Alanine + ATP + UDP-N-acetylmuramate → ADP + H+ + Phosphate + UDP-N-acetylmuramoyl-L-alanine | cytosol | 6.3.2.8 | k141_38_238 or k141_38_241 | -
UDP-N-acetylmuramoyl-L-alanyl-D-glutamate synthetase | ATP + D-Glutamate + UDP-N-acetylmuramoyl-L-alanine → ADP + H+ + Phosphate + UDP-N-acetylmuramoyl-L-alanyl-D-glutamate | cytosol | 6.3.2.9 | k141_38_238 | -
UDP-N-acetylmuramoyl-L-alanyl-D-glutamyl-meso-2,6-diaminopimelate synthetase | Meso-2,6-Diaminoheptanedioate + ATP + UDP-N-acetylmuramoyl-L-alanyl-D-glutamate → ADP + H+ + Phosphate + UDP-N-acetylmuramoyl-L-alanyl-D-gamma-glutamyl-meso-2,6-diaminopimelate | cytosol | 6.3.2.13 | k141_38_236 | -
UTP-glucose-1-phosphate uridylyltransferase (irreversible) | D-Glucose 1-phosphate + H+ + UTP → Diphosphate + UDPglucose | cytosol | 2.7.7.64, 2.7.7.9 | k141_20_19 | -
Glutamine-fructose-6-phosphate transaminase | D-Fructose 6-phosphate + L-Glutamine → D-Glucosamine 6-phosphate + L-Glutamate | cytosol | 2.6.1.16 | k141_82_104 | -
Phosphoglucosamine mutase | D-Glucosamine 1-phosphate ⇌ D-Glucosamine 6-phosphate | cytosol | 5.4.2.10 | k141_0_44 or k141_62_408 | -
Glutamate racemase | D-Glutamate ⇌ L-Glutamate | cytosol | 5.1.1.3 | k141_38_64 | -
Mannose-1-phosphate guanylyltransferase (GDP) | GDP + H+ + D-Mannose 1-phosphate → GDP-D-mannose + Phosphate | cytosol | 2.7.7.22 | k141_0_86 or k141_67_123 or k141_68_63 | -
Myo-inositol 1-phosphatase | H2O + 1D-myo-Inositol 1-phosphate → Myo-Inositol + Phosphate | cytosol | 3.1.3.25 | k141_52_104 or k141_80_55 | -
Undecaprenyl-diphosphatase | H2O + Undecaprenyl diphosphate → H+ + Phosphate + Undecaprenyl phosphate | cytosol | - | k141_23_23 or k141_43_80 | -
Undecaprenyl-diphosphatase (periplasm) | H2O + Undecaprenyl diphosphate → H+ + Phosphate + Undecaprenyl phosphate | extracellular space | - | k141_23_23 | -

Genes: k141_21_300, k141_45_28, k141_73_455, k141_38_74, k141_0_48, k141_38_50, k141_62_370, k141_68_83, k141_77_51, k141_0_84, k141_82_132, k141_82_44, k141_20_19, k141_82_104, k141_38_64, k141_0_86, k141_67_123, k141_68_63, k141_52_104, k141_80_55, k141_38_237, k141_0_44, k141_62_408, k141_38_236, k141_62_239, k141_38_240, k141_38_238, k141_38_241, k141_68_107, k141_23_23, k141_43_80, k141_38_113

Subsystem: Cell Envelope Biosynthesis